One subsystem of Lahtvee2016 - Automatically generated model for S. cerevisiae - temp38_1 (BioModels MODEL1511100028), a genome-scale metabolic model of Saccharomyces cerevisiae: 3 reactions.

1. Riboflavin kinase, EC 2.7.1.26
   ATP + riboflavin => ADP + FMN  (cytosol)

2. Acid phosphatase PHO11, EC 3.1.3.2
   FMN + H2O => riboflavin + phosphate  (cytosol)

3. FAD synthetase, EC 2.7.7.2
   ATP + FMN => diphosphate + FAD  (cytosol)

Subsystem: Riboflavin metabolism